Valine, leucine, and isoleucine metabolism in Acinetobacter baumannii NIPH 190
Subsystem of AGORA2 Acinetobacter baumannii NIPH 190, a genome-scale metabolic model of Acinetobacter baumannii NIPH 190, version 2.01. It holds 36 reactions and 40 genes.

1. 3-hydroxyisobutyryl-CoA hydrolase, EC 3.1.2.4
   (S)-3-Hydroxyisobutyryl-CoA + H2O => 3-hydroxy-2-methylpropanoate + CoA + H+  (cytosol)
   Genes: F962_RS22495 or F962_RS15415
   MetaNetX MNXR32754

2. 3 hydroxyisobutyrate dehydrogenase, EC 1.1.1.31
   3-hydroxy-2-methylpropanoate + NAD+ => 2-methyl-3-oxopropanoate + H+ + NADH  (cytosol)
   Genes: F962_RS22515 or (F962_RS21610 or F962_RS08395 or F962_RS12300)
   MetaNetX MNXR2960

3. methylmalonate-semialdehyde dehydrogenase, EC 1.2.1.27
   2-methyl-3-oxopropanoate + CoA + NAD+ => CO2 + NADH + Propanoyl-CoA  (cytosol)
   Genes: F962_RS11890 or F962_RS22520
   MetaNetX MNXR3609

4. acyl-CoA dehydrogenase (Isobutiryl-CoA), EC 1.3.8.1
   2 isobutyryl-CoA(4-) + O2 => 2 2-Methylprop-2-enoyl-CoA + 2 H2O  (cytosol)
   Genes: F962_RS22505 or F962_RS12305 or F962_RS17815
   MetaNetX MNXR428

5. 2-Methylpropanoyl-coa[c]:(acceptor) 2,3-oxidoreductase, EC 1.3.8.1, 1.3.8.7, 1.3.99.12
   FAD + isobutyryl-CoA(4-) <=> 2-Methylprop-2-enoyl-CoA + FADH2  (cytosol)
   Genes: F962_RS15165
   MetaNetX MNXR81485

6. dihydroxy-acid dehydratase (2,3-dihydroxy-3-methylbutanoate), EC 4.2.1.9
   (R)-2,3-Dihydroxy-3-methylbutanoate => 3-methyl-2-oxobutanoate + H2O  (cytosol)
   Genes: 1217640.3.23.peg
   MetaNetX MNXR68691

7. 3-methyl-2-oxobutanoate synthase, EC 2.3.3.13, 4.1.3.12
   3-Carboxy-3-hydroxy-4-methylpentanoate + CoA + H+ <=> 3-methyl-2-oxobutanoate + Acetyl-CoA + H2O  (cytosol)
   Genes: 1217640.3.3185.peg
   MetaNetX MNXR3135

8. Valine Transaminase, EC 2.6.1.42, 2.6.1.6
   2-Oxoglutarate + L-valine <=> 3-methyl-2-oxobutanoate + L-glutamate  (cytosol)
   Genes: 1217640.3.552_18.peg
   KEGG R01214; MetaNetX MNXR96230

9. Isoleucine Transaminase, EC 2.6.1.42
   2-Oxoglutarate + L-isoleucine <=> 3-methyl-2-oxopentanoate + L-glutamate  (cytosol)
   Genes: 1217640.3.552_18.peg
   Rhea 24804; KEGG R02199; MetaNetX MNXR96228

10. 2-oxoisovalerate dehydrogenase (acylating; 3-methyl-2-oxopentanoate), EC 1.2.1.25
   3-methyl-2-oxopentanoate + CoA + NAD+ => 2-methylbutanoyl-CoA(4-) + CO2 + NADH  (cytosol)
   MetaNetX MNXR79602

11. (S)-2-methylbutanoyl-coa[c]:acceptor 2,3-oxidoreductase, EC 1.3.8.1, 1.3.8.7, 1.3.99.12
   2-methylbutanoyl-CoA(4-) + FAD <=> 2-methylcrotonoyl-CoA(4-) + FADH2  (cytosol)
   Genes: F962_RS15165
   MetaNetX MNXR81481

12. (S)-2-methylbutanoyl-CoA:oxygen 2,3-oxidoreductase, EC 1.3.8.1
   2 2-methylbutanoyl-CoA(4-) + O2 => 2 2-methylcrotonoyl-CoA(4-) + 2 H2O  (cytosol)
   Genes: (F962_RS07840 or F962_RS11680 or F962_RS07635 or F962_RS13720 or F962_RS11415) or (F962_RS17815 or F962_RS22505 or F962_RS12305)
   MetaNetX MNXR79601

13. Leucine Transaminase, EC 2.6.1.42, 2.6.1.6, 2.6.1.67
   2-Oxoglutarate + L-leucine <=> 4-methyl-2-oxopentanoate + L-glutamate  (cytosol)
   Genes: 1217640.3.552_18.peg
   Rhea 18324; KEGG R01090; MetaNetX MNXR96229

14. 2-oxoisovalerate dehydrogenase (acylating; 4-methyl-2-oxopentaoate), EC 1.2.1.25
   4-methyl-2-oxopentanoate + CoA + NAD+ <=> CO2 + Isovaleryl-CoA + NADH  (cytosol)
   MetaNetX MNXR3955

15. 3-Methylbutanoyl-CoA:(acceptor) 2,3-oxidoreductase, EC 1.3.8.4
   FAD + Isovaleryl-CoA <=> 3-methylbut-2-enoyl-CoA(4-) + FADH2  (cytosol)
   Genes: F962_RS16455
   MetaNetX MNXR81484

16. Methylcrotonyl-CoA carboxylase, EC 6.4.1.4
   3-methylbut-2-enoyl-CoA(4-) + ATP + Bicarbonate <=> trans-3-methylglutaconyl-CoA(5-) + ADP + H+ + phosphate  (cytosol)
   Genes: F962_RS16470 or (F962_RS16460 and unknown gene)
   MetaNetX MNXR3438

17. (S)-3-Hydroxy-3-methylglutaryl-CoA hydro-lyase, EC 4.2.1.18
   Hydroxymethylglutaryl-CoA <=> trans-3-methylglutaconyl-CoA(5-) + H2O  (cytosol)
   Genes: F962_RS16465
   MetaNetX MNXR3519

18. (2R,3S)-3-methylmalate:NAD+ oxidoreductase
   D-erythro-3-Methylmalate + NAD+ => 2-Oxobutanoate + CO2 + NADH  (cytosol)
   Genes: 1217640.3.3241.peg

19. (S)-2-Aceto-2-hydroxybutanoate pyruvate-lyase (carboxylating), EC 2.2.1.6
   2-Oxobutanoate + Hydroxy ethyl Thiamin diphosphate <=> (S)-2-Aceto-2-hydroxybutanoate + Thiamine diphosphate  (cytosol)
   Genes: 1217640.3.3135_7.peg or 1217640.3.3136_6.peg
   MetaNetX MNXR79679

20. (S)-2-Aceto-2-hydroxybutanoate isomerase, EC 1.1.1.86, 5.4.99.3
   (S)-2-Aceto-2-hydroxybutanoate <=> (R)-3-Hydroxy-3-methyl-2-oxopentanoate  (cytosol)
   Genes: F962_RS20540
   MetaNetX MNXR76597

21. (R)-2,3-Dihydroxy-3-methylpentanoate:NADP+ oxidoreductase, EC 1.1.1.86
   (R)-2,3-Dihydroxy-3-methylpentanoate + NADP+ <=> (R)-3-Hydroxy-3-methyl-2-oxopentanoate + H+ + NADPH  (cytosol)
   Genes: F962_RS20540
   MetaNetX MNXR83171

22. ketol-acid reductoisomerase (2-Acetolactate), EC 1.1.1.86
   (S)-2-Aceto-2-hydroxybutanoate + H+ + NADPH <=> (R)-2,3-Dihydroxy-3-methylpentanoate + NADP+  (cytosol)
   Genes: 1217640.3.3134.peg

23. Dihydroxy-acid dehydratase (2,3-dihydroxy-3-methylpentanoate), EC 4.2.1.9
   (R)-2,3-Dihydroxy-3-methylpentanoate => 3-methyl-2-oxopentanoate + H2O  (cytosol)
   Genes: 1217640.3.23.peg
   MetaNetX MNXR79704

24. pyruvatethiamin diphosphate acetaldehydetransferase, EC 2.2.1.6
   H+ + Pyruvate + Thiamine diphosphate => CO2 + Hydroxy ethyl Thiamin diphosphate  (cytosol)
   Genes: F962_RS10505 or (F962_RS20545 and F962_RS20550) or F962_RS06210
   MetaNetX MNXR73600

25. 2-Acetolactate pyruvate-lyase (carboxylating), EC 2.2.1.6
   (S)-2-Acetolactate + Thiamine diphosphate <=> Hydroxy ethyl Thiamin diphosphate + Pyruvate  (cytosol)
   Genes: 1217640.3.3135_7.peg or 1217640.3.3136_6.peg
   MetaNetX MNXR70454

26. Lipoamide synthase, EC 1.2.4.1
   S-Acetyldihydrolipoamide + Thiamine diphosphate => Hydroxy ethyl Thiamin diphosphate + lipoamide  (cytosol)
   Genes: F962_RS06210
   MetaNetX MNXR79609

27. 3-isopropylmalate dehydrogenase (EC 1.1.1.85)
   3-Carboxy-2-hydroxy-4-methylpentanoate + NAD+ <=> 3-Carboxy-4-methyl-2-oxopentanoate + H+ + NADH  (cytosol)
   Genes: 1217640.3.3241.peg
   MetaNetX MNXR3132

28. 2-Oxo-4-methyl-3-carboxypentanoate decarboxylation, EC 1.1.1.85
   3-Carboxy-4-methyl-2-oxopentanoate + H+ => 4-methyl-2-oxopentanoate + CO2  (cytosol)
   MetaNetX MNXR3962

29. 3-isopropylmalate dehydratase, EC 4.2.1.33
   3-Carboxy-2-hydroxy-4-methylpentanoate <=> 2-Isopropylmaleate + H2O  (cytosol)
   Genes: 1217640.3.3243_16.peg or 1217640.3.3244_15.peg
   MetaNetX MNXR3134

30. 2-isopropylmalate hydratase, EC 4.2.1.33
   2-Isopropylmaleate + H2O <=> 3-Carboxy-3-hydroxy-4-methylpentanoate  (cytosol)
   Genes: 1217640.3.3243_16.peg or 1217640.3.3244_15.peg
   MetaNetX MNXR3133

31. ketol-acid reductoisomerase (2,3-dihydroxy-3-methylbutanoate), EC 1.1.1.86
   (R)-2,3-Dihydroxy-3-methylbutanoate + NADP+ <=> (S)-2-Acetolactate + H+ + NADPH  (cytosol)
   Genes: 1217640.3.3134.peg
   MetaNetX MNXR69294

32. (S)-2-Acetolactate isomerase, EC 5.4.99.3, 1.1.1.86
   (S)-2-Acetolactate <=> 2-Oxo-3-hydroxyisovalerate  (cytosol)
   Genes: 1217640.3.3134.peg
   MetaNetX MNXR74397

33. ketol-acid reductoisomerase (2,3-dihydroxy-3-methylbutanoate), EC 1.1.1.86
   (R)-2,3-Dihydroxy-3-methylbutanoate + NADP+ <=> 2-Oxo-3-hydroxyisovalerate + H+ + NADPH  (cytosol)
   Genes: 1217640.3.3134.peg
   MetaNetX MNXR74267

34. 2-Methylacetyl-CoA thiolase, EC 2.3.1.16
   2-methylacetoacetyl-CoA(4-) + CoA => Acetyl-CoA + Propanoyl-CoA  (cytosol)
   Genes: F962_RS21615 or F962_RS12725 or F962_RS08400 or F962_RS14710 or F962_RS08445
   MetaNetX MNXR342

35. methylmalonate-semialdehyde dehydrogenase (malonic semialdehyde), EC 1.2.1.27
   CoA + 3-oxopropanoate + NAD+ => Acetyl-CoA + CO2 + NADH  (cytosol)
   Genes: F962_RS22520 or F962_RS11890
   MetaNetX MNXR3607

36. 3-oxoacid CoA-transferase (Succinyl-CoA: acetoacetate), EC 2.8.3.5
   Acetoacetate + Succinyl-CoA => Acetoacetyl-CoA + Succinate  (cytosol)

Genes: F962_RS20540, F962_RS15165, F962_RS22495, F962_RS15415, 1217640.3.3185.peg, 1217640.3.3135_7.peg, 1217640.3.3136_6.peg, F962_RS10505, F962_RS20545, F962_RS20550, F962_RS06210, F962_RS07840, F962_RS11680, F962_RS07635, F962_RS13720, F962_RS11415, F962_RS17815, F962_RS22505, F962_RS12305, F962_RS16455, 1217640.3.3134.peg, 1217640.3.23.peg, F962_RS22515, F962_RS21610, F962_RS08395, F962_RS12300, 1217640.3.552_18.peg, 1217640.3.3241.peg, 1217640.3.3243_16.peg, 1217640.3.3244_15.peg, F962_RS21615, F962_RS12725, F962_RS08400, F962_RS14710, F962_RS08445, F962_RS16470, F962_RS16460, F962_RS16465, F962_RS11890, F962_RS22520